One subsystem of Path2Models BMID000000141021, a genome-scale metabolic model of Borrelia afzelii (strain PKo): 1 reaction and 1 gene.
The model assigns no subsystems; reactions are grouped by the KEGG pathway of their KEGG reaction, so a group may be only a fragment of its pathway. Arrows are two-way because the pipeline did not curate directions.

1. L-glutamine:D-fructose-6-phosphate isomerase (deaminating), EC 2.6.1.16
   L-glutamine zwitterion + beta-D-fructofuranose 6-phosphate(2-) ⇌ 2-ammonio-2-deoxy-D-glucopyranose 6-phosphate(1-) + L-glutamate  (intracellular)
   Genes: BAPKO_0153

Subsystem: Alanine, aspartate and glutamate metabolism